One subsystem of Opitutus_sp_GAS368 (AuReMe/HoloInteract), a genome-scale metabolic model of Opitutus sp. GAS368: 3 reactions and 3 genes.

1. ADP reductase
   ADP + a reduced thioredoxin → dADP + an oxidized thioredoxin + H2O  (cytosol)
   Genes: (BLU29_RS03195) or (BLU29_RS03200)

2. nucleoside-diphosphate kinase
   ATP + dADP → dATP + ADP  (cytosol)
   Genes: BLU29_RS16890

3. ribonucleoside-diphosphate reductase activity, thioredoxin disulfide as acceptor
   ADP + a reduced NrdH glutaredoxin-like protein → dADP + an oxidized NrdH glutaredoxin-like protein + H2O  (cytosol)
   Genes: (BLU29_RS03195) or (BLU29_RS03200)

Genes: BLU29_RS03195, BLU29_RS03200, BLU29_RS16890

Subsystem: adenosine deoxyribonucleotides de novo biosynthesis II